One subsystem of SRR9220513.asm1 (Gibbons-Lab/2021_microbiome_course_data), a genome-scale metabolic model of an organism or community that the file does not name: 4 reactions and 1 gene.
The model file names no subsystems; reactions are grouped by the subsystem or pathway that their identifiers have in BiGG, VMH, KEGG or MetaCyc, so a group may be only a fragment of its pathway.

- H2O + Xylan (4 backbone units, 1 glcur side chain) <-> D-Glucuronate + Xylotetraose in the cytosol. Alpha-glucuronidase, de-branching xylan, no gene assigned.
- 3 H2O + Xylotetraose <-> 4 D-Xylose in the cytosol. Exo-xylosidase, encoded by k141_40_7.
- 2 H2O + Xylotriose <-> 3 D-Xylose in the cytosol. Exo-xylosidase, encoded by k141_40_7.
- H2O + Xylobiose <-> 2 D-Xylose in the cytosol. Exo-xylosidase, encoded by k141_40_7.

Subsystem: Xylan Metabolism